One subsystem of AGORA2 Enterococcus faecalis JH1, a genome-scale metabolic model of Enterococcus faecalis JH1, version 2.01: 67 reactions and 44 genes.

- dTDP-4-amino-4,6-dideoxy-D-galactose ⇌ dTDP-3-oxo-4,6-dideoxy-D-glucose + Ammonium in the cytosol. dTDP-4-amino-4,6-dideoxy-D-glucose ammonia-lyase(dTDP-3-oxo-4,6-dideoxy-D-glucose-forming), encoded by WP_002364548.1 or EFIG_RS12235.
- CMP + 2 proton + Plasmenylethanolamine ⇌ 1-Alkenyl-2-acylglycerol + CDP-ethanolamine(1-) in the cytosol. R07384, encoded by EFIG_RS08730 or WP_002355894.1.
- N-Acetyl-beta-D-mannosaminyl-1,4-N-acetyl-D- glucosaminyldiphosphoundecaprenol + 45 CDPglycerol ⇌ 45 CMP + 45 proton + Prenol-45n teichoic acid in the cytosol. CDP-glycerol polyglycerophosphate glycerophosphotransferase, encoded by unknown gene and EFIG_RS16715.
- 45 D-alanine + 45 ATP + Prenol-45n teichoic acid → 45 AMP + 45 Water + 45 Diphosphate + Prenol-45n teichoic acid-alanine substituted in the cytosol. D-alanine-polyphosphoribitol ligase, encoded by EFIG_RS18855 and EFIG_RS18865 and (WP_002356389.1 or EFIG_RS18860) and EFIG_RS18870.
- Peptidoglycan polymer (n-1 subunits) + Prenol-45n teichoic acid-alanine substituted ⇌ glycerol teichoic acid (n=45), linked, D-ala substituted + Undecaprenyl phosphate in the cytosol. Teichoic acid D-alanine substituted export, encoded by EFIG_RS16790 and EFIG_RS16785.
- UDP-N-acetyl-alpha-D-glucosamine(2-) + Undecaprenyl phosphate → UMP + Undecaprenyl diphospho N-acetyl-glucosamine in the cytosol. UDP-N-acetylglucosamine:undecaprenylphosphate N-acetylglucosamine -1-phosphate transferase (EC 2.7.8.33), encoded by EFIG_RS16845 or (WP_002356916.1 or WP_002385799.1).
- Water + 30 UDP-N-acetyl-D-galactosamine(2-) + 30 UDPglucose ⇌ minor teichoic acid (acetylgalactosamine glucose phosphate, n=30) + 30 UDP + 30 UMP in the cytosol. Minor teichoic acid synthesis (n=30), no gene assigned.
- UDP-N-acetylmuramoyl-L-alanyl-gamma-D-glutamyl-L-lysyl-D-alanyl-D-alanine + Undecaprenyl phosphate → Undecaprenyl-diphospho-N-acetylmuramoyl-L-alanyl-gamma-D-glutamyl-L-lysyl-D-alanyl-D-alanine + UMP in the cytosol. phospho-N-acetylmuramoyl-pentapeptide-transferase (gamma-glutamate) (EC 2.7.8.13), encoded by EFIG_RS08730 or WP_002355894.1.
- Undecaprenyl-diphospho-N-acetylmuramoyl-L-alanyl-gamma-D-glutamyl-L-lysyl-D-alanyl-D-alanine + UDP-N-acetyl-alpha-D-glucosamine(2-) → proton + Undecaprenyl-diphospho-N-acetylmuramoyl-(N-acetylglucosamine)-L-alanyl-gamma-D-glutamyl-L-lysyl-D-alanyl-D-alanine + UDP in the cytosol. UDP-N-acetylglucosamine-N-acetylmuramyl-(pentapeptide)pyrophosphoryl-undecaprenol N-acetylglucosamine transferase (EC 2.4.1.227), encoded by WP_002355896.1 or EFIG_RS08740.
- ATP + Ammonium + Undecaprenyl-diphospho-N-acetylmuramoyl-(N-acetylglucosamine)-L-alanyl-gamma-D-glutamyl-L-lysyl-D-alanyl-D-alanine → ADP + proton + hydrogenphosphate + Undecaprenyl-diphospho-N-acetylmuramoyl-(N-acetylglucosamine)-L-alanyl-D-isoglutaminyl-L-lysyl-D-alanyl-D-alanine in the cytosol. glutamine synthetase (uaaGgla) (EC 6.3.1.2), encoded by EFIG_RS16670.
- Undecaprenyl phosphate + UDP-N-acetylmuramoyl-L-alanyl-D-glutamyl-meso-2,6-diaminopimeloyl-D-alanyl-D-alanine → Undecaprenyl-diphospho-N-acetylmuramoyl-L-alanyl-D-glutamyl-meso-2,6-diaminopimeloyl-D-alanyl-D-alanine + UMP in the cytosol. phospho-N-acetylmuramoyl-pentapeptide-transferase (meso-2,6-diaminopimelate) (EC 2.7.8.13), encoded by WP_002355894.1 or EFIG_RS08730.
- UDP-N-acetyl-alpha-D-glucosamine(2-) + Undecaprenyl-diphospho-N-acetylmuramoyl-L-alanyl-D-glutamyl-meso-2,6-diaminopimeloyl-D-alanyl-D-alanine → proton + Undecaprenyl-diphospho-N-acetylmuramoyl-(N-acetylglucosamine)-L-ala-D-glu-meso-2,6-diaminopimeloyl-D-ala-D-ala + UDP in the cytosol. UDP-N-acetylglucosamine-N-acetylmuramyl-(pentapeptide)pyrophosphoryl-undecaprenol N-acetylglucosamine transferase (EC 2.4.1.227), encoded by EFIG_RS08740 or WP_002355896.1.
- ATP + Ammonium + Undecaprenyl-diphospho-N-acetylmuramoyl-(N-acetylglucosamine)-L-ala-D-glu-meso-2,6-diaminopimeloyl-D-ala-D-ala → ADP + proton + hydrogenphosphate + Undecaprenyl-diphospho-N-acetylmuramoyl-(N-acetylglucosamine)-L-alanyl-D-glutaminyl-meso-2,6-diaminopimeloyl-D-alanyl-D-alanine in the cytosol. glutamine synthetase (uaagmda) (EC 6.3.1.2), encoded by EFIG_RS16670.
- Peptidoglycan polymer (n-1 subunits) + proton + Undecaprenyl-diphospho-N-acetylmuramoyl-(N-acetylglucosamine)-L-ala-D-glu-meso-2,6-diaminopimeloyl-D-ala-D-ala → Peptidoglycan polymer (n subunits) + Carbon dioxide + Undecaprenyl diphosphate in the cytosol. Peptidoglycan subunit synthesis, encoded by EFIG_RS15205 or EFIG_RS09340 or EFIG_RS07160.
- Water + Undecaprenyl diphosphate → proton + hydrogenphosphate + Undecaprenyl phosphate in the cytosol. undecaprenyl-diphosphatase (EC 3.6.1.27), encoded by WP_002356708.1 or EFIG_RS17635.
- Peptidoglycan polymer (n-1 subunits) + Prenol-45n teichoic acid-glucose substituted ⇌ glycerol teichoic acid (n=45), linked, glucose substituted + Undecaprenyl phosphate in the cytosol. Teichoic acid glucose substituted export, encoded by EFIG_RS16785 and EFIG_RS16790.
- Peptidoglycan polymer (n-1 subunits) + Prenol-45n teichoic acid ⇌ glycerol teichoic acid (n=45), linked, unsubstituted + Undecaprenyl phosphate in the cytosol. Teichoic acid unsubstituted export, encoded by EFIG_RS16785 and EFIG_RS16790.
- Prenol-45n teichoic acid + 45 UDPglucose ⇌ 45 proton + Prenol-45n teichoic acid-glucose substituted + 45 UDP in the cytosol. Polyglycerol-phosphate alpha-glucosyltransferase, no gene assigned.
- Ethanolamine → Acetaldehyde + Ammonium in the cytosol. Ethanolamine ammonia-lyase (EC 4.3.1.7), encoded by EFIG_RS14680 or (EFIG_RS14675 or WP_002363986.1) or (WP_002356808.1 or EFIG_RS17130).
- Acetyl-CoA + D-Glucosamine 1-phosphate → N-Acetyl-D-glucosamine 1-phosphate + Coenzyme A + proton in the cytosol. glucosamine-1-phosphate N-acetyltransferase (EC 2.3.1.157), encoded by 565648.4.1060_5_4.peg.
- ATP + Ammonium + Undecaprenyl-diphospho-N-acetylmuramoyl-(N-acetylglucosamine)-L-alanyl-D-glutamyl-L-lysyl-D-alanyl-D-alanine → ADP + proton + hydrogenphosphate + Undecaprenyl-diphospho-N-acetylmuramoyl-(N-acetylglucosamine)-L-alanyl-D-glutaminyl-L-lysyl-D-alanyl-D-alanine in the cytosol. glutamine synthetase (uaaAgld) (EC 6.3.1.2), encoded by EFIG_RS16670.
- Glycerol 3-phosphate + fa6coa,Iso-C16:0 CoA Isohexadecanoyl-CoA ⇌ 1-hexadecanoyl-sn-glycerol 3-phosphate + Coenzyme A in the cytosol. Hexadecanoyl(palmitoyl)-glycerol-3-phosphate O-acyltransferase, encoded by unknown gene and EFIG_RS10900.
- 1,2-Diisoheptadecanoyl-sn-glycerol + UDPglucose ⇌ proton + Monoglucosyl-1,2 diisoheptadecanoylglycerol + UDP in the cytosol. isoheptadecanoyl-UDP-glucosyltransferase (monoglucosyl), no gene assigned.
- Monoglucosyl-1,2 diisoheptadecanoylglycerol + UDPglucose ⇌ Diglucosyl-1,2 diisoheptadecanoylglycerol + proton + UDP in the cytosol. isoheptadecanoyl-UDP-glucosyltransferase (diglucosyl), no gene assigned.
- 24 CDPglycerol + Diglucosyl-1,2 diisoheptadecanoylglycerol ⇌ 24 CMP + 24 proton + Isoheptadecanoyllipoteichoic acid (n=24), linked, unsubstituted in the cytosol. isoheptadecanoyl-lipoteichoic acid synthesis (n=24), linked, unsubstituted (EC 2.7.8.12), encoded by EFIG_RS16715.
- Isoheptadecanoyllipoteichoic acid (n=24), linked, unsubstituted + 24 UDPglucose ⇌ 24 proton + Isoheptadecanoyllipoteichoic acid (n=24), linked, glucose substituted + 24 UDP in the cytosol. Isoheptadecanoyl-lipoteichoic acid synthesis n=24 linked glucose substituted, no gene assigned.
- 24 D-alanine + 24 ATP + Isoheptadecanoyllipoteichoic acid (n=24), linked, unsubstituted → 24 AMP + 24 Water + Isoheptadecanoyllipoteichoic acid (n=24), linked, D-alanine substituted + 24 Diphosphate in the cytosol. Isoheptadecanoyl-lipoteichoic acid synthesis n=24 unlinked D-alanine substituted, encoded by EFIG_RS18855.
- Isoheptadecanoyllipoteichoic acid (n=24), linked, unsubstituted + 24 UDP-N-acetyl-alpha-D-glucosamine(2-) ⇌ 24 proton + Isoheptadecanoyllipoteichoic acid (n=24), linked, N-acetyl-D-glucosamine + 24 UDP in the cytosol. isoheptadecanoyl-lipoteichoic acid synthesis (n=24), linked, N-acetylglucosamine substituted (EC 2.7.8.-), encoded by EFIG_RS16845.
- D-Glucosamine 1-phosphate ⇌ D-Glucosamine 6-phosphate in the cytosol. phosphoglucosamine mutase (EC 5.4.2.10), encoded by 565648.4.1772_3.peg or 565648.4.1973_3.peg.
- Glycerol 3-phosphate + Stearoyl-CoA (n-C18:0CoA) → 1-octadecanoyl-sn-glycerol 3-phosphate + Coenzyme A in the cytosol. Stearoyl-glycerol-3-phosphate O-acyltransferase, encoded by EFIG_RS10900 and unknown gene.
- 1,2-Diacyl-sn-glycerol (dioctadecanoyl, n-C18:0) + UDPglucose → proton + Monoglucosyl-1,2 distearoylglycerol + UDP in the cytosol. Stearoyl-UDP-glucosyltransferase monoglucosyl, no gene assigned.
- Monoglucosyl-1,2 distearoylglycerol + UDPglucose → Diglucosyl-1,2 distearoylglycerol + proton + UDP in the cytosol. Stearoyl-UDP-glucosyltransferase diglucosyl, no gene assigned.
- 24 CDPglycerol + Diglucosyl-1,2 distearoylglycerol ⇌ 24 CMP + 24 proton + Stearoyllipoteichoic acid (n=24), linked, unsubstituted in the cytosol. stearoyl-lipoteichoic acid synthesis (n=24), linked, unsubstituted (EC 2.7.8.12), encoded by EFIG_RS16715.
- Stearoyllipoteichoic acid (n=24), linked, unsubstituted + 24 UDPglucose ⇌ 24 proton + Stearoyllipoteichoic acid (n=24), linked, glucose substituted + 24 UDP in the cytosol. Stearoyl-lipoteichoic acsd synthesis n=24 linked glucose substituted, no gene assigned.
- 24 D-alanine + 24 ATP + Stearoyllipoteichoic acid (n=24), linked, unsubstituted → 24 AMP + 24 Water + 24 Diphosphate + Stearoyllipoteichoic acid (n=24), linked, D-alanine substituted in the cytosol. Stearoyl-lipoteichoic acid synthesis n=24 unlinked D-alanine substituted, encoded by EFIG_RS18855.
- Stearoyllipoteichoic acid (n=24), linked, unsubstituted + 24 UDP-N-acetyl-alpha-D-glucosamine(2-) ⇌ 24 proton + Stearoyllipoteichoic acid (n=24), linked, N-acetyl-D-glucosamine + 24 UDP in the cytosol. stearoyl-lipoteichoic acid synthesis (n=24), linked, N-acetylglucosamine substituted (EC 2.7.8.-), encoded by EFIG_RS16845.
- Glycerol 3-phosphate + Tetradecanoyl-CoA (n-C14:0CoA) ⇌ 1-tetradecanoyl-sn-glycerol 3-phosphate + Coenzyme A in the cytosol. Tetradecanoyl-CoA(myristoyl)-glycerol-3-phosphate O-acyltransferase, encoded by unknown gene and EFIG_RS10900.
- dTDP-4-dehydro-6-deoxy-alpha-D-glucose(2-) → dTDP-4-dehydro-6-deoxy-L-mannose(2-) in the cytosol. DTDP-4-Dehydrorhamnose 3, 5-Epimerase (EC 5.1.3.13), encoded by WP_002356893.1 or EFIG_RS16820.
- 24 CDPglycerol + Diglucosyl-1,2 dimyristoylglycerol ⇌ 24 CMP + 24 proton + Myristoyllipoteichoic acid (n=24), linked, unsubstituted in the cytosol. myristoyl-lipoteichoic acid synthesis (n=24), linked, unsubstituted (EC 2.7.8.12), encoded by EFIG_RS16715.
- 24 D-alanine + 24 ATP + Myristoyllipoteichoic acid (n=24), linked, unsubstituted → 24 AMP + 24 Water + Myristoyllipoteichoic acid (n=24), linked, D-alanine substituted + 24 Diphosphate in the cytosol. Myristoyl-lipoteichoic acid synthesis n=24 unlinked D-alanine substituted, encoded by EFIG_RS18855.
- Myristoyllipoteichoic acid (n=24), linked, unsubstituted + 24 UDP-N-acetyl-alpha-D-glucosamine(2-) ⇌ 24 proton + Myristoyllipoteichoic acid (n=24), linked, N-acetyl-D-glucosamine + 24 UDP in the cytosol. myristoyl-lipoteichoic acid synthesis (n=24), linked, N-acetylglucosamine substituted (EC 2.7.8.-), encoded by EFIG_RS16845.
- 24 CDPglycerol + Diglucosyl-1,2 dipalmitoylglycerol ⇌ 24 CMP + 24 proton + Palmitoyllipoteichoic acid (n=24), linked, unsubstituted in the cytosol. palmitoyl-lipoteichoic acid synthesis (n=24), linked, unsubstituted (EC 2.7.8.12), encoded by EFIG_RS16715.
- 24 D-alanine + 24 ATP + Palmitoyllipoteichoic acid (n=24), linked, unsubstituted → 24 AMP + 24 Water + Palmitoyllipoteichoic acid (n=24), linked, D-alanine substituted + 24 Diphosphate in the cytosol. Palmitoyl-lipoteichoic acid synthesis n=24 unlinked D-alanine substituted, encoded by EFIG_RS18855.
- Palmitoyllipoteichoic acid (n=24), linked, unsubstituted + 24 UDP-N-acetyl-alpha-D-glucosamine(2-) ⇌ 24 proton + Palmitoyllipoteichoic acid (n=24), linked, N-acetyl-D-glucosamine + 24 UDP in the cytosol. palmitoyl-lipoteichoic acid synthesis (n=24), linked, N-acetylglucosamine substituted (EC 2.7.8.-), encoded by EFIG_RS16845.
- 24 CDPglycerol + Diglucosyl-1,2 dianteisopentadecanoylglycerol ⇌ Anteisopentadecanoyllipoteichoic acid (n=24), linked, unsubstituted + 24 CMP + 24 proton in the cytosol. anteisopentadecanoyl-lipoteichoic acid synthesis (n=24), linked, unsubstituted (EC 2.7.8.12), encoded by EFIG_RS16715.
- Anteisopentadecanoyllipoteichoic acid (n=24), linked, unsubstituted + 24 D-alanine + 24 ATP → Anteisopentadecanoyllipoteichoic acid (n=24), linked, D-alanine substituted + 24 AMP + 24 Water + 24 Diphosphate in the cytosol. Anteisopentadecanoyl-lipoteichoic acid synthesis n=24 unlinked D-alanine substituted, encoded by EFIG_RS18855.
- Anteisopentadecanoyllipoteichoic acid (n=24), linked, unsubstituted + 24 UDP-N-acetyl-alpha-D-glucosamine(2-) ⇌ Anteisopentadecanoyllipoteichoic acid (n=24), linked, N-acetyl-D-glucosamine + 24 proton + 24 UDP in the cytosol. anteisopentadecanoyl-lipoteichoic acid synthesis (n=24), linked, N-acetylglucosamine substituted (EC 2.7.8.-), encoded by EFIG_RS16845.
- 24 CDPglycerol + Diglucosyl-1,2 dianteisoheptadecanoylglycerol ⇌ Anteisoheptadecanoyllipoteichoic acid (n=24), linked, unsubstituted + 24 CMP + 24 proton in the cytosol. anteisoheptadecanoyl-lipoteichoic acid synthesis (n=24), linked, unsubstituted (EC 2.7.8.12), encoded by EFIG_RS16715.
- Anteisoheptadecanoyllipoteichoic acid (n=24), linked, unsubstituted + 24 UDPglucose ⇌ Anteisoheptadecanoyllipoteichoic acid (n=24), linked, glucose substituted + 24 proton + 24 UDP in the cytosol. Anteisoheptadecanoyl-lipoteichoic acid synthesis n=24 linked glucose substituted, no gene assigned.
- Anteisoheptadecanoyllipoteichoic acid (n=24), linked, unsubstituted + 24 D-alanine + 24 ATP → Anteisoheptadecanoyllipoteichoic acid (n=24), linked, D-alanine substituted + 24 AMP + 24 Water + 24 Diphosphate in the cytosol. Anteisoheptadecanoyl-lipoteichoic acid synthesis n=24 unlinked D-alanine substituted, encoded by EFIG_RS18855.
- Anteisoheptadecanoyllipoteichoic acid (n=24), linked, unsubstituted + 24 UDP-N-acetyl-alpha-D-glucosamine(2-) ⇌ Anteisoheptadecanoyllipoteichoic acid (n=24), linked, N-acetyl-D-glucosamine + 24 proton + 24 UDP in the cytosol. anteisoheptadecanoyl-lipoteichoic acid synthesis (n=24), linked, N-acetylglucosamine substituted (EC 2.7.8.-), encoded by EFIG_RS16845.
- 24 CDPglycerol + Diglucosyl-1,2 diisotetradecanoylglycerol ⇌ 24 CMP + 24 proton + Isotetradecanoyllipoteichoic acid (n=24), linked, unsubstituted in the cytosol. isotetradecanoyl-lipoteichoic acid synthesis (n=24), linked, unsubstituted (EC 2.7.8.12), encoded by EFIG_RS16715.
- 24 D-alanine + 24 ATP + Isotetradecanoyllipoteichoic acid (n=24), linked, unsubstituted → 24 AMP + 24 Water + Isotetradecanoyllipoteichoic acid (n=24), linked, D-alanine substituted + 24 Diphosphate in the cytosol. Isotetradecanoyl-lipoteichoic acid synthesis n=24 unlinked D-alanine substituted, encoded by EFIG_RS18855.
- Isotetradecanoyllipoteichoic acid (n=24), linked, unsubstituted + 24 UDP-N-acetyl-alpha-D-glucosamine(2-) ⇌ 24 proton + Isotetradecanoyllipoteichoic acid (n=24), linked, N-acetyl-D-glucosamine + 24 UDP in the cytosol. isotetradecanoyl-lipoteichoic acid synthesis (n=24), linked, N-acetylglucosamine substituted (EC 2.7.8.-), encoded by EFIG_RS16845.
- 24 CDPglycerol + Diglucosyl-1,2 diisopentadecanoylglycerol ⇌ 24 CMP + 24 proton + Isopentadecanoyllipoteichoic acid (n=24), linked, unsubstituted in the cytosol. isopentadecanoyl-lipoteichoic acid synthesis (n=24), linked, unsubstituted (EC 2.7.8.12), encoded by EFIG_RS16715.
- 24 D-alanine + 24 ATP + Isopentadecanoyllipoteichoic acid (n=24), linked, unsubstituted → 24 AMP + 24 Water + Isopentadecanoyllipoteichoic acid (n=24), linked, D-alanine substituted + 24 Diphosphate in the cytosol. Isopentadecanoyl-lipoteichoic acid synthesis n=24 unlinked D-alanine substituted, encoded by EFIG_RS18855.
- Isopentadecanoyllipoteichoic acid (n=24), linked, unsubstituted + 24 UDP-N-acetyl-alpha-D-glucosamine(2-) ⇌ 24 proton + Isopentadecanoyllipoteichoic acid (n=24), linked, N-acetyl-D-glucosamine + 24 UDP in the cytosol. isopentadecanoyl-lipoteichoic acid synthesis (n=24), linked, N-acetylglucosamine substituted (EC 2.7.8.-), encoded by EFIG_RS16845.
- 24 CDPglycerol + Diglucosyl-1,2 diisohexadecanoylglycerol ⇌ 24 CMP + 24 proton + Isohexadecanoyllipoteichoic acid (n=24), linked, unsubstituted in the cytosol. isohexadecanoyl-lipoteichoic acid synthesis (n=24), linked, unsubstituted (EC 2.7.8.12), encoded by EFIG_RS16715.
- 24 D-alanine + 24 ATP + Isohexadecanoyllipoteichoic acid (n=24), linked, unsubstituted → 24 AMP + 24 Water + Isohexadecanoyllipoteichoic acid (n=24), linked, D-alanine substituted + 24 Diphosphate in the cytosol. Isohexadecanoyl-lipoteichoic acid synthesis n=24 unlinked D-alanine substituted, encoded by EFIG_RS18855.
- Isohexadecanoyllipoteichoic acid (n=24), linked, unsubstituted + 24 UDP-N-acetyl-alpha-D-glucosamine(2-) ⇌ 24 proton + Isohexadecanoyllipoteichoic acid (n=24), linked, N-acetyl-D-glucosamine + 24 UDP in the cytosol. isohexadecanoyl-lipoteichoic acid synthesis (n=24), linked, N-acetylglucosamine substituted (EC 2.7.8.-), encoded by EFIG_RS16845.
- proton + Nicotinamide adenine dinucleotide phosphate - reduced + UDP-N-acetyl-3-O-(1-carboxyvinyl)-D-glucosamine → Nicotinamide adenine dinucleotide phosphate + UDP-N-acetylmuramate in the cytosol. UDP-N-acetylenolpyruvoylglucosamine reductase (EC 1.1.1.158), encoded by EFIG_RS18795 or WP_002356404.1.
- L-alanine + ATP + UDP-N-acetylmuramate → ADP + proton + hydrogenphosphate + UDP-N-acetylmuramoyl-L-alanine in the cytosol. UDP-N-acetylmuramoyl-L-alanine synthetase (EC 6.3.2.8), encoded by EFIG_RS15775.
- ATP + D-Glutamate + UDP-N-acetylmuramoyl-L-alanine → ADP + proton + hydrogenphosphate + UDP-N-acetylmuramoyl-L-alanyl-D-glutamate in the cytosol. UDP-N-acetylmuramoyl-L-alanyl-D-glutamate synthetase (EC 6.3.2.9), encoded by WP_002358885.1 or EFIG_RS08735.
- ATP + L-lysine + UDP-N-acetylmuramoyl-L-alanyl-D-glutamate ⇌ ADP + proton + hydrogenphosphate + UDP-N-acetylmuramoyl-L-alanyl-alpha-D-glutamyl-L-lysine in the cytosol. UDP-N-acetylmuramoyl-L-alanyl-D-glutamate:L-lysine ligase, encoded by EFIG_RS19070 or WP_002385677.1.
- meso-2,6-Diaminoheptanedioate + ATP + UDP-N-acetylmuramoyl-L-alanyl-D-glutamate → ADP + proton + hydrogenphosphate + UDP-N-acetylmuramoyl-L-alanyl-D-gamma-glutamyl-meso-2,6-diaminopimelate in the cytosol. UDP-N-acetylmuramoyl-L-alanyl-D-glutamyl-meso-2,6-diaminopimelate synthetase (EC 6.3.2.13), encoded by WP_002371398.1.
- D-Alanyl-D-alanine + ATP + UDP-N-acetylmuramoyl-L-alanyl-D-gamma-glutamyl-meso-2,6-diaminopimelate → ADP + proton + hydrogenphosphate + UDP-N-acetylmuramoyl-L-alanyl-D-glutamyl-meso-2,6-diaminopimeloyl-D-alanyl-D-alanine in the cytosol. UDP-N-acetylmuramoyl-L-alanyl-D-glutamyl-meso-2,6-diaminopimeloyl-D-alanyl-D-alanine synthetase (EC 6.3.2.15), encoded by WP_002355722.1.
- Farnesyl diphosphate + 8 Isopentenyl diphosphate → 8 Diphosphate + Undecaprenyl diphosphate in the cytosol. Undecaprenyl diphosphate synthase (EC 2.5.1.31), encoded by EFIG_RS17855.

Genes: EFIG_RS16845, WP_002356916.1, WP_002385799.1, WP_002364548.1, EFIG_RS12235, EFIG_RS18855, EFIG_RS18865, WP_002356389.1, EFIG_RS18860, EFIG_RS18870, EFIG_RS19070, WP_002385677.1, EFIG_RS08730, WP_002355894.1, EFIG_RS16715, EFIG_RS14680, EFIG_RS14675, WP_002363986.1, WP_002356808.1, EFIG_RS17130, 565648.4.1060_5_4.peg, EFIG_RS16670, EFIG_RS10900, EFIG_RS15205, EFIG_RS09340, EFIG_RS07160, 565648.4.1772_3.peg, 565648.4.1973_3.peg, WP_002356893.1, EFIG_RS16820, EFIG_RS16790, EFIG_RS16785, WP_002371398.1, WP_002355896.1, EFIG_RS08740, WP_002358885.1, EFIG_RS08735, EFIG_RS15775, EFIG_RS18795, WP_002356404.1, WP_002356708.1, EFIG_RS17635, EFIG_RS17855, WP_002355722.1

Subsystem: Cell wall biosynthesis